N-glycan degradation in Enterococcus faecalis ERV41
Subsystem of AGORA2 Enterococcus faecalis ERV41, a genome-scale metabolic model of Enterococcus faecalis ERV41, version 2.01. It holds 5 reactions and 8 genes.

1. CMP-N-acetylneuraminate:alpha-N-acetylneuraminyl-2,3-beta-D-galactoside alpha-2,8-N-acetylneuraminyltransferase (ANANBGANANT)
   CMP-N-acetyl-beta-neuraminate(2-) + alpha-N-acetylneuraminosyl-(2->3)-beta-D-galactosyl-(1->4)-beta-D-glucosylceramide(1-) <-> CMP + GD3 + H+  (cytosol)
   Genes: HMPREF1334_RS15280

2. CMP-N-acetylneuraminate:alpha-N-acetylneuraminyl-2,3-beta-D-galactoside alpha-2,8-N-acetylneuraminyltransferase (ANANGAANT)
   alpha-N-Acetylneuraminyl-2,3-beta-D-galactosyl-R + CMP-N-acetyl-beta-neuraminate(2-) <-> alpha-N-Acetylneuraminyl-2,8-alpha-N-acetylneuraminyl-2,3-beta-D- galactosyl-R + CMP + H+  (cytosol)
   Genes: HMPREF1334_RS15280

3. Acylneuraminyl hydrolase (ANH)
   N-acetylneuraminate + GT1b <-> GQ1 + H2O  (cytosol)
   Genes: HMPREF1334_RS12525 or HMPREF1334_RS15465 or WP_010715114.1 or HMPREF1334_RS12500 or HMPREF1334_RS09995

4. Acylneuraminyl hydrolase (ANMNLH)
   N-acetylneuraminate + D-galactosyl-N-acylsphingosine + H+ <-> N-Acetylneuraminyl-Galactosylceramide + H2O  (cytosol)
   Genes: WP_010715114.1 or HMPREF1334_RS15465 or HMPREF1334_RS12525 or HMPREF1334_RS09995 or HMPREF1334_RS12500

5. D-Galactosyl-N-acetyl-D-galactosaminyl-(N-acetylneuraminyl)-D- galactosyl-D-glucosylceramide galactohydrolase (GAGDGGCGH)
   ganglioside GM1 + H2O <-> N-Acetyl-D-galactosaminyl-1,4-beta-N-acetylneuraminyl-2,3-alpha-D- galactosyl-1,4-beta-D-glucosylceramide + D-Galactose  (cytosol)
   Genes: HMPREF1334_RS09060 or WP_033591986.1

Genes: HMPREF1334_RS15280, HMPREF1334_RS12525, HMPREF1334_RS15465, WP_010715114.1, HMPREF1334_RS12500, HMPREF1334_RS09995, HMPREF1334_RS09060, WP_033591986.1